model_Cauris2020 (icakin/Candidas): Cyanoamino acid metabolism
Organism: an organism or community that the file does not name
12 reactions and 10 genes.

reaction | equation | compartment | EC | gene rule | PMID
R03970__cyto: 3-Cyano-L-alanine + L-Glutamate <=> gamma-Glutamyl-beta-cyanoalanine + H2O | C00025_L-Glutamate + C02512_3-Cyano-L-alanine <-> C05711_gamma-Glutamyl-beta-cyanoalanine + C00001 | cytoplasmic | 2.3.2.2 | XP_025339510.1 | -
R02558__cyto: Prunasin + H2O <=> Mandelonitrile + D-Glucose | C00844_Prunasin + C00001 <-> C00561_Mandelonitrile + C00031_D-Glucose | cytoplasmic | 3.2.1.21, 3.2.1.118 | XP_025337332.1 or XP_025338174.1 or XP_025339536.1 | -
R02985__cyto: Prunasin + D-Glucose <=> Amygdalin + H2O | C00844_Prunasin + C00031_D-Glucose <-> C08325_Amygdalin + C00001 | cytoplasmic | 3.2.1.21, 3.2.1.117 | XP_025337332.1 or XP_025338174.1 or XP_025339536.1 | -
R10035__cyto: Dhurrin + H2O <=> (S)-4-Hydroxymandelonitrile + beta-D-Glucose | C05143_Dhurrin + C00001 <-> C03742_(S)-4-Hydroxymandelonitrile + C00221_beta-D-Glucose | cytoplasmic | 3.2.1.21 | XP_025337332.1 or XP_025338174.1 or XP_025339536.1 | -
R10040__cyto: Linamarin + H2O <=> Acetone cyanohydrin + beta-D-Glucose | C01594_Linamarin + C00001 <-> C00221_beta-D-Glucose + C02659_Acetone cyanohydrin | cytoplasmic | 3.2.1.21 | XP_025337332.1 or XP_025338174.1 or XP_025339536.1 | -
R10039__cyto: Lotaustralin + H2O <=> (2R)-2-Hydroxy-2-methylbutanenitrile + beta-D-Glucose | C08334_Lotaustralin + C00001 <-> C00221_beta-D-Glucose + C18796_(2R)-2-Hydroxy-2-methylbutanenitrile | cytoplasmic | 3.2.1.21 | XP_025337332.1 or XP_025338174.1 or XP_025339536.1 | -
R00524__cyto: Formamide + H2O <=> Formate + Ammonia | C00488_Formamide + C00001 <-> C00014_Ammonia + C00058_Formate | cytoplasmic | 3.5.1.49 | XP_025336000.1 | -
R00483__cyto: ATP + L-Aspartate + Ammonia => AMP + Diphosphate + L-Asparagine | C00049_L-Aspartate + C00014_Ammonia + C00002_ATP -> C00152_L-Asparagine + C00020_AMP + C00013_Diphosphate | cytoplasmic | 6.3.1.1, 6.3.5.4 | XP_025337486.1 or XP_025337925.1 | -
R00485__cyto: L-Asparagine + H2O => L-Aspartate + Ammonia | C00152_L-Asparagine + C00001 -> C00049_L-Aspartate + C00014_Ammonia | cytoplasmic | 3.5.5.4, 3.5.1.1, 3.5.1.38 | XP_025338622.1 | -
R00945__cyto: 5,10-Methylenetetrahydrofolate + Glycine + H2O <=> Tetrahydrofolate + L-Serine | C00037_Glycine + C00143_5,10-Methylenetetrahydrofolate + C00001 <-> C00101_Tetrahydrofolate + C00065_L-Serine | cytoplasmic | 2.1.2.1 | XP_025337057.1 or XP_025337781.1 | -
R03971__cyto: 3-Aminopropiononitrile + L-Glutamate <=> gamma-Glutamyl-beta-aminopropiononitrile + H2O | C05670_3-Aminopropiononitrile + C00025_L-Glutamate <-> C06114_gamma-Glutamyl-beta-aminopropiononitrile + C00001 | cytoplasmic | 2.3.2.2 | XP_025339510.1 | -
R00945__mito: 5,10-Methylenetetrahydrofolate + Glycine + H2O <=> Tetrahydrofolate + L-Serine | C00037_Glycine + C00001 + C00143_5,10-Methylenetetrahydrofolate <-> C00065_L-Serine + C00101_Tetrahydrofolate | mitochondria | 2.1.2.1 | XP_025337057.1 or XP_025337781.1 | -